A KEGG organism pathway
Organism: Mycobacterium sp. VKM Ac-1817D (Prokaryotes > Bacteria > Actinomycetota > Mycobacterium)
The steps and any description are KEGG's general ones. This genome's genes are matched to them by orthology.

Reactions:
Trinitrotoluene => 4-Hydroxylamino-2,6-dinitrotoluene. Trinitrotoluene + 2 NADPH + 2 H+ <=> 4-Hydroxylamino-2,6-dinitrotoluene + 2 NADP+ + H2O (R08014, EC 1.-.-.-). Catalysed by N-ethylmaleimide reductase: G155_05685.
2,4-Diamino-6-nitrotoluene => 4-Acetamido-2-amino-6-nitrotoluene. 2,4-Diamino-6-nitrotoluene + Acetyl-CoA <=> 4-Acetamido-2-amino-6-nitrotoluene + CoA (R08036, EC 2.3.1.5). Catalysed by arylamine N-acetyltransferase: G155_01320.
Trinitrotoluene => 4-Hydroxylamino-2,6-dinitrotoluene. Trinitrotoluene + 2 NADH + 2 H+ <=> 4-Hydroxylamino-2,6-dinitrotoluene + 2 NAD+ + H2O (R08017, EC 1.-.-.-). Catalysed by N-ethylmaleimide reductase: G155_05685.
Trinitrotoluene => 2-Hydroxylamino-4,6-dinitrotoluene. Trinitrotoluene + 2 NADH + 2 H+ <=> 2-Hydroxylamino-4,6-dinitrotoluene + 2 NAD+ + H2O (R08042, EC 1.-.-.-). Catalysed by N-ethylmaleimide reductase: G155_05685.

The pathway described above: Nitrotoluene degradation - Mycobacterium sp. VKM Ac-1817D
KEGG pathway myv00633
Class: Metabolism > Xenobiotics biodegradation and metabolism
